Transport, extracellular in an organism or community that the file does not name
Subsystem of GCF_900478325.1 (allons42/eBiota), a genome-scale metabolic model of an organism or community that the file does not name. It holds 42 reactions and 26 genes.
The model file names no subsystems; reactions are grouped by the subsystem or pathway that their identifiers have in BiGG, VMH, KEGG or MetaCyc, so a group may be only a fragment of its pathway.

1. Acetoacetate transport via proton symport (ACACt2)
   Acetoacetate [extracellular space] + H+ [extracellular space] <=> Acetoacetate [cytosol] + H+ [cytosol]
   Genes: WP_015701857.1

2. Acetaldehyde reversible transport (ACALDt)
   Acetaldehyde [extracellular space] <=> Acetaldehyde [cytosol]
   Genes: none (spontaneous)

3. N-acetyl-D-mannosamine transport via PTS (ACMANApts)
   Phosphoenolpyruvate [cytosol] + N-Acetyl-D-mannosamine [extracellular space] => N-Acetyl-D-mannosamine 6-phosphate [cytosol] + Pyruvate [cytosol]
   Genes: WP_005664896.1 and WP_011961859.1

4. N-acetylneuraminate proton symport (ACNAMt2)
   N-Acetylneuraminate [extracellular space] + H+ [extracellular space] => N-Acetylneuraminate [cytosol] + H+ [cytosol]
   Genes: WP_005632805.1

5. L alanine reversible transport via proton symport (ALAt2r)
   L-Alanine [extracellular space] + H+ [extracellular space] <=> L-Alanine [cytosol] + H+ [cytosol]
   Genes: WP_172450356.1

6. Alanine-Sodium symporter (ALAt4)
   L-Alanine [extracellular space] + Sodium [extracellular space] => L-Alanine [cytosol] + Sodium [cytosol]
   Genes: WP_032824442.1

7. L-asparate transport via proton symport (3 H) (ASPt2_3)
   L-Aspartate [extracellular space] + 3 H+ [extracellular space] => L-Aspartate [cytosol] + 3 H+ [cytosol]
   Genes: WP_005648634.1 or WP_005689035.1

8. Butyrate transport via proton symport, reversible (BUTt2r)
   Butyrate (n-C4:0) [extracellular space] + H+ [extracellular space] <=> Butyrate (n-C4:0) [cytosol] + H+ [cytosol]
   Genes: WP_015701857.1

9. Choline transport via proton symport (CHLt2)
   Choline [extracellular space] + H+ [extracellular space] <=> Choline [cytosol] + H+ [cytosol]
   Genes: WP_105905315.1

10. CO2 transporter via diffusion (CO2t)
   CO2 [extracellular space] <=> CO2 [cytosol]
   Genes: none (spontaneous)

11. Deoxyadenosine transport in via proton symport (DADNt2)
   Deoxyadenosine [extracellular space] + H+ [extracellular space] => Deoxyadenosine [cytosol] + H+ [cytosol]
   Genes: WP_061725095.1

12. Deoxycytidine transport in via proton symport (DCYTt2)
   Deoxycytidine [extracellular space] + H+ [extracellular space] => Deoxycytidine [cytosol] + H+ [cytosol]
   Genes: WP_061725095.1

13. D lactate transport via proton symport (D_LACt2)
   H+ [extracellular space] + D-Lactate [extracellular space] <=> H+ [cytosol] + D-Lactate [cytosol]
   Genes: WP_105905371.1

14. Deoxyuridine transport in via proton symport (DURIt2)
   Deoxyuridine [extracellular space] + H+ [extracellular space] => Deoxyuridine [cytosol] + H+ [cytosol]
   Genes: WP_061725095.1

15. Formate transport via diffusion (FORt)
   Formate [extracellular space] <=> Formate [cytosol]
   Genes: WP_005694105.1

16. Fructose transport via PEP:Pyr PTS (f6p generating) (FRUpts2)
   Phosphoenolpyruvate [cytosol] + D-Fructose [extracellular space] => D-Fructose 6-phosphate [cytosol] + Pyruvate [cytosol]
   Genes: WP_005664896.1 and WP_011961859.1

17. L-fucose transport via proton symport (FUCt)
   L-Fucose [extracellular space] + H+ [extracellular space] <=> L-Fucose [cytosol] + H+ [cytosol]
   Genes: WP_005654479.1

18. Fumarate transport via proton symport (3 H) (FUMt2_3)
   Fumarate [extracellular space] + 3 H+ [extracellular space] => Fumarate [cytosol] + 3 H+ [cytosol]
   Genes: WP_005648634.1 or WP_005689035.1 or WP_048950205.1

19. Glycolate transport via proton symport, reversible (GLYCLTt2r)
   Glycolate [extracellular space] + H+ [extracellular space] <=> Glycolate [cytosol] + H+ [cytosol]
   Genes: WP_105905371.1

20. Glutathione transport (GTHRDt2)
   Reduced glutathione [extracellular space] => Reduced glutathione [cytosol]

21. H2O transport via diffusion (H2Ot)
   H2O [extracellular space] <=> H2O [cytosol]
   Genes: none (spontaneous)

22. H2St
   Hydrogen sulfide [extracellular space] <=> Hydrogen sulfide [cytosol]
   Genes: none (spontaneous)

23. Indole transport via proton symport, reversible (INDOLEt2r)
   H+ [extracellular space] + Indole [extracellular space] <=> H+ [cytosol] + Indole [cytosol]
   Genes: WP_005656247.1

24. Potassium reversible transport  via proton symport (Kt2r)
   H+ [extracellular space] + Potassium [extracellular space] => H+ [cytosol] + Potassium [cytosol]
   Genes: WP_105905580.1

25. L lactate reversible transport via proton symport (L_LACt2r)
   H+ [extracellular space] + L-Lactate [extracellular space] <=> H+ [cytosol] + L-Lactate [cytosol]
   Genes: WP_105905371.1

26. Malate transport via proton symport (3 H) (MALt2_3)
   3 H+ [extracellular space] + L-Malate [extracellular space] => 3 H+ [cytosol] + L-Malate [cytosol]
   Genes: WP_005648634.1 or WP_005689035.1

27. Sodium proton antiporter  HNA is 11 (NAt3_1)
   Sodium [cytosol] + H+ [extracellular space] => H+ [cytosol] + Sodium [extracellular space]
   Genes: WP_172450366.1

28. Sodium proton antiporter (H:NA is 1.5) (NAt3_15)
   2 Sodium [cytosol] + 3 H+ [extracellular space] => 3 H+ [cytosol] + 2 Sodium [extracellular space]
   Genes: WP_038440590.1 or WP_105905462.1

29. Ammonia reversible transport (NH4t)
   Ammonium [extracellular space] <=> Ammonium [cytosol]
   Genes: none (spontaneous)

30. NMN permease (NMNP)
   NMN [extracellular space] => NMN [cytosol]
   Genes: WP_005651723.1

31. Nmntp (NMNTP)
   H+ [extracellular space] + NMN [extracellular space] => H+ [cytosol] + NMN [cytosol]
   Genes: WP_005651723.1

32. O2 transport  diffusion (O2t)
   O2 [extracellular space] <=> O2 [cytosol]
   Genes: none (spontaneous)

33. Phosphate reversible transport via symport (PIt2r)
   H+ [extracellular space] + Phosphate [extracellular space] <=> H+ [cytosol] + Phosphate [cytosol]
   Genes: WP_005688232.1 or WP_042599653.1

34. Pantothenate sodium symporter (PNTOt4)
   Sodium [extracellular space] + (R)-Pantothenate [extracellular space] <=> Sodium [cytosol] + (R)-Pantothenate [cytosol]
   Genes: WP_005647973.1

35. Na+/Proline-L symporter (PROt4)
   Sodium [extracellular space] + L-Proline [extracellular space] => Sodium [cytosol] + L-Proline [cytosol]
   Genes: WP_105905536.1

36. L-serine via sodium symport (SERt4)
   Sodium [extracellular space] + L-Serine [extracellular space] => Sodium [cytosol] + L-Serine [cytosol]
   Genes: WP_041175327.1

37. Spermidine transport out via proton antiport (SPMDt3)
   Spermidine [cytosol] + H+ [extracellular space] => H+ [cytosol] + Spermidine [extracellular space]

38. Succintate transport via proton symport (3 H) (SUCCt2_3)
   3 H+ [extracellular space] + Succinate [extracellular space] => 3 H+ [cytosol] + Succinate [cytosol]
   Genes: WP_005648634.1 or WP_005689035.1

39. Succinate transport via proton symport (SUCCt2r)
   H+ [extracellular space] + Succinate [extracellular space] <=> H+ [cytosol] + Succinate [cytosol]
   Genes: WP_005689035.1

40. L-threonine  via sodium symport (THRt4)
   Sodium [extracellular space] + L-Threonine [extracellular space] => Sodium [cytosol] + L-Threonine [cytosol]
   Genes: WP_041175327.1

41. Uracil transport via facilated diffusion (URAt)
   Uracil [extracellular space] <=> Uracil [cytosol]
   Genes: WP_005667231.1

42. Uridine transport in via proton symport (URIt2)
   H+ [extracellular space] + Uridine [extracellular space] => H+ [cytosol] + Uridine [cytosol]
   Genes: WP_061725095.1

Genes: WP_015701857.1, WP_005664896.1, WP_011961859.1, WP_005632805.1, WP_172450356.1, WP_032824442.1, WP_005648634.1, WP_005689035.1, WP_105905315.1, WP_061725095.1, WP_105905371.1, WP_005694105.1, WP_005654479.1, WP_048950205.1, WP_005656247.1, WP_105905580.1, WP_172450366.1, WP_038440590.1, WP_105905462.1, WP_005651723.1, WP_005688232.1, WP_042599653.1, WP_005647973.1, WP_105905536.1, WP_041175327.1, WP_005667231.1